153 (SBRG/bigg_models): Unassigned
Organism: an organism or community that the file does not name
28 reactions and 34 genes.

1. Aconitate isomerase (spontaneous), EC 5.3.3.7
   trans-Aconitate ⇌ cis-Aconitate  (cytosol)
   Genes: none (spontaneous)

2. Trans-aconitate methyltransferase, EC 2.1.1.144
   trans-Aconitate + S-Adenosyl-L-methionine → S-Adenosyl-L-homocysteine + E-3-carboxy-2-pentenedioate 6-methyl ester  (cytosol)
   Genes: ETEC_1589

3. Apolipoprotein N-acyltransferase (phosphatidylethanolamine, periplasm)
   phosphatidylethanolamine (dihexadecanoyl, n-C16:0) + applipoprotein → lipoprotein + 2-Acyl-sn-glycero-3-phosphoethanolamine (n-C16:0)  (periplasm)
   Genes: ETEC_0685 and ETEC_1710

4. Apolipoprotein N-acyltransferase (phosphatidylglycerol, periplasm)
   Phosphatidylglycerol (dihexadecanoyl, n-C16:0) + applipoprotein → 2-Acyl-sn-glycero-3-phosphoglycerol (n-C16:0) + lipoprotein  (periplasm)
   Genes: ETEC_0685 and ETEC_1710

5. ATP maintenance requirement, EC 3.6.1.15, 3.6.1.3, 3.6.1.5
   ATP + H2O → H+ + ADP + Phosphate  (cytosol)

6. Catalase, EC 1.11.1.21, 1.11.1.6
   2 Hydrogen peroxide → O2 + 2 H2O  (cytosol)
   Genes: ETEC_1764 or ETEC_4211 Closed in the default model.

7. Carbamate kinase, EC 2.7.2.2
   CO2 + Ammonium + ATP ⇌ Carbamoyl phosphate + ADP + 2 H+  (cytosol)
   Genes: ETEC_0573 or ETEC_0380 or ETEC_3068

8. Choline dehydrogenase, EC 1.1.1, 1.1.1.1
   NAD+ + Choline → NADH + H+ + Betaine aldehyde  (cytosol)
   Genes: ETEC_0367

9. Betaine-aldehyde dehydrogenase, EC 1.2.1.8
   NAD+ + Betaine aldehyde + H2O → Glycine betaine + NADH + 2 H+  (cytosol)
   Genes: ETEC_0368

10. Betaine-aldehyde dehydrogenase, EC 1.2.1.8
   Betaine aldehyde + H2O + NADP+ → Glycine betaine + NADPH + 2 H+  (cytosol)
   Genes: ETEC_0368

11. Cyanide sulfurtransferase, EC 2.8.1.1
   Thiosulfate + Hydrogen cyanide → Thiocyanate + Sulfite + H+  (cytosol)
   Genes: ETEC_3674

12. DsbA protein reoxidation reaction (aerobic)
   Ubiquinone-8 [cytosol] + periplasmic protein disulfide isomerase I (reduced) [periplasm] → Ubiquinol-8 [cytosol] + periplasmic protein disulfide isomerase I (oxidized) [periplasm]
   Genes: ETEC_4130 and ETEC_1289

13. DsbA protein reoxidation reaction (anaerobic)
   Menaquinone 8 [cytosol] + periplasmic protein disulfide isomerase I (reduced) [periplasm] → Menaquinol 8 [cytosol] + periplasmic protein disulfide isomerase I (oxidized) [periplasm]
   Genes: ETEC_4130 and ETEC_1289

14. DsbC:glutathione thiotransferase
   protein disulfide isomerase II (oxidized) + 2 Reduced glutathione → protein disulfide isomerase II (reduced) + Oxidized glutathione  (periplasm)
   Genes: ETEC_3086

15. DsbD reductase
   fused thiol:disulfide interchange protein (oxidized) + Reduced thioredoxin → Oxidized thioredoxin + fused thiol:disulfide interchange protein (reduced)  (cytosol)
   Genes: (ETEC_4483 and ETEC_2795) or (ETEC_4483 and ETEC_4063)

16. DsbG:glutathione thiotransferase
   2 Reduced glutathione + periplasmic disulfide isomerase/thiol-disulphide oxidase (oxidized) → Oxidized glutathione + periplasmic disulfide isomerase/thiol-disulphide oxidase (reduced)  (periplasm)
   Genes: ETEC_0634

17. Flavodoxin reductase (NADPH)
   NADPH + 2 flavodoxin semi oxidized → NADP+ + H+ + 2 Flavodoxin reduced  (cytosol)
   Genes: (ETEC_0701 and ETEC_4193) or (ETEC_3088 and ETEC_4193)

18. Glutaredoxin reductase, EC 1.8.4.2
   2 Reduced glutathione + glutaredoxin (oxidized) → Oxidized glutathione + glutaredoxin (reduced)  (cytosol)
   Genes: ETEC_1129 or ETEC_3853 or ETEC_1689 or ETEC_0916

19. Glutathione peridoxase, EC 1.11.1.9
   2 Reduced glutathione + Hydrogen peroxide → Oxidized glutathione + 2 H2O  (cytosol)
   Genes: ETEC_1743

20. HCO3 equilibration reaction, EC 4.2.1.1
   CO2 + H2O ⇌ Bicarbonate + H+  (cytosol)
   Genes: ETEC_0122 or ETEC_0395

21. Oxamate transcarbamoylase, EC 2.1.3.5
   Oxalureate + Phosphate → Carbamoyl phosphate + Oxamate  (cytosol)

22. Phosphonate hydrogenase (periplasm)
   H2O + Phosphonate → H2 + Phosphate  (periplasm)
   Genes: ETEC_0436

23. Selenophosphate synthase, EC 2.7.9.3
   ATP + Selenide + H2O → AMP + Phosphate + Selenophosphate  (cytosol)
   Genes: ETEC_1796

24. Superoxide dismutase, EC 1.15.1.1
   2 Superoxide anion + 2 H+ → Hydrogen peroxide + O2  (cytosol)
   Genes: ETEC_4178 or ETEC_1691 Closed in the default model.

25. Superoxide dismutase, EC 1.15.1.1
   2 H+ + 2 Superoxide anion → O2 + Hydrogen peroxide  (periplasm)
   Genes: ETEC_1681 Closed in the default model.

26. Hydrogen peroxide reductase (thioredoxin), EC 1.11.1.15, 1.11.1.16
   Reduced thioredoxin + Hydrogen peroxide → 2 H2O + Oxidized thioredoxin  (cytosol)
   Genes: (ETEC_2585 and ETEC_4063) or (ETEC_2585 and ETEC_2795) or ETEC_1743

27. Uricase, EC 1.7.3.3
   Urate + O2 + 2 H2O → CO2 + Allantoin + Hydrogen peroxide  (cytosol)

28. Flavodoxin reductase (NADPH), EC 1.19.1.1, 1.19.1.
   NADPH + flavodoxin-oxidized + H+ → NADP+ + flavodoxin-reduced  (cytosol)
   Genes: (ETEC_0701 and ETEC_4193) or (ETEC_3088 and ETEC_4193)

Genes: ETEC_1589, ETEC_0685, ETEC_1710, ETEC_0368, ETEC_1764, ETEC_4211, ETEC_0573, ETEC_0380, ETEC_3068, ETEC_0367, ETEC_3674, ETEC_4130, ETEC_1289, ETEC_3086, ETEC_4483, ETEC_2795, ETEC_4063, ETEC_0634, ETEC_0701, ETEC_4193, ETEC_3088, ETEC_1129, ETEC_3853, ETEC_1689, ETEC_0916, ETEC_1743, ETEC_0122, ETEC_0395, ETEC_0436, ETEC_1796, ETEC_4178, ETEC_1691, ETEC_1681, ETEC_2585